Path2Models BMID000000142753: Carbon fixation in photosynthetic organisms
Organism: Bdellovibrio exovorus JSS
18 reactions and 14 genes.
The model assigns no subsystems; reactions are grouped by the KEGG pathway of their KEGG reaction, so a group may be only a fragment of its pathway. Arrows are two-way because the pipeline did not curate directions.

- glycerone phosphate <-> D-glyceraldehyde 3-phosphate in the intracellular. D-glyceraldehyde-3-phosphate aldose-ketose-isomerase (EC 5.3.1.1), encoded by A11Q_831. KEGG R01015.
- H(+) + NADH(2-) + 3-phosphonato-D-glyceroyl phosphate(4-) <-> D-glyceraldehyde 3-phosphate + NAD(+) + phosphate in the intracellular. D-glyceraldehyde-3-phosphate:NAD+ oxidoreductase (phosphorylating) (EC 1.2.1.12, 1.2.1.13, 1.2.1.59), encoded by A11Q_829. KEGG R01061.
- sedoheptulose 7-phosphate(2-) + D-glyceraldehyde 3-phosphate <-> D-xylulose 5-phosphate(2-) + D-ribose 5-phosphate in the intracellular. Sedoheptulose-7-phosphate:D-glyceraldehyde-3-phosphate glycolaldehyde transferase (EC 2.2.1.1), encoded by A11Q_489. KEGG R01641.
- D-ribulose 5-phosphate(2-) <-> D-ribose 5-phosphate in the intracellular. D-ribose-5-phosphate aldose-ketose-isomerase (EC 5.3.1.20, 5.3.1.6), encoded by A11Q_1325. KEGG R01056.
- D-xylulose 5-phosphate(2-) <-> D-ribulose 5-phosphate(2-) in the intracellular. D-Ribulose-5-phosphate 3-epimerase (EC 5.1.3.1), encoded by A11Q_1822. KEGG R01529.
- D-xylulose 5-phosphate(2-) + D-erythrose 4-phosphate(2-) <-> D-glyceraldehyde 3-phosphate + beta-D-fructofuranose 6-phosphate(2-) in the intracellular. D-Fructose 6-phosphate:D-glyceraldehyde-3-phosphate glycolaldehyde transferase (EC 2.2.1.1), encoded by A11Q_489. KEGG R01067, R01830.
- H(+) + 3-phosphonato-D-glyceroyl phosphate(4-) + NADPH <-> NADP(+) + D-glyceraldehyde 3-phosphate + phosphate in the intracellular. D-glyceraldehyde-3-phosphate:NADP+ oxidoreductase (phosphorylating) (EC 1.2.1.13, 1.2.1.59), encoded by A11Q_829. KEGG R01063.
- CO(2) + pyruvate + NADPH <-> NADP(+) + (S)-malate in the intracellular. (S)-Malate:NADP+ oxidoreductase(oxaloacetate-decarboxylating) (EC 1.1.1.38, 1.1.1.39, 1.1.1.40, 4.1.1.3), encoded by A11Q_1082. KEGG R00216.
- H(+) + NADH(2-) + oxaloacetate <-> NAD(+) + (S)-malate in the intracellular. (S)-malate:NAD+ oxidoreductase (EC 1.1.1.299, 1.1.1.37, 1.1.1.38), encoded by A11Q_2510. KEGG R00342.
- NAD(+) + (S)-malate <-> NADH(2-) + CO(2) + pyruvate in the intracellular. (S)-malate:NAD+ oxidoreductase (decarboxylating) (EC 1.1.1.38, 1.1.1.39, 1.1.1.40, 4.1.1.3), encoded by A11Q_1082. KEGG R00214.
- H(+) + oxaloacetate + phosphate <-> CO(2) + H2O + phosphoenolpyruvate in the intracellular. phosphate:oxaloacetate carboxy-lyase (adding phosphate;phosphoenolpyruvate-forming) (EC 4.1.1.31), encoded by A11Q_1230. KEGG R00345.
- CO(2) + ADP + phosphoenolpyruvate <-> ATP + oxaloacetate in the intracellular. ATP:oxaloacetate carboxy-lyase (transphosphorylating;phosphoenolpyruvate-forming) (EC 4.1.1.49), encoded by A11Q_1230. KEGG R00341.
- oxaloacetate + L-glutamate <-> 2-oxoglutarate + L-aspartate(1-) in the intracellular. L-Aspartate:2-oxoglutarate aminotransferase (EC 2.6.1.1), encoded by A11Q_2074. KEGG R00355.
- pyruvate + L-glutamate <-> 2-oxoglutarate + L-alanine zwitterion in the intracellular. L-Alanine:2-oxoglutarate aminotransferase (EC 2.6.1.2), encoded by A11Q_970 or A11Q_2074. KEGG R00258.
- H(+) + oxaloacetate + NADPH <-> NADP(+) + (S)-malate in the intracellular. (S)-malate:NADP+ oxidoreductase (EC 1.1.1.299, 1.1.1.82), encoded by A11Q_2510. KEGG R00343.
- pyruvate + ATP + phosphate <-> H(+) + diphosphate(3-) + AMP + phosphoenolpyruvate in the intracellular. ATP:pyruvate,phosphate phosphotransferase (EC 2.7.9.1), encoded by A11Q_895. KEGG R00206.
- H2O + D-fructofuranose 1,6-bisphosphate(4-) <-> beta-D-fructofuranose 6-phosphate(2-) + phosphate in the intracellular. D-Fructose-1,6-bisphosphate 1-phosphohydrolase (EC 3.1.3.11), encoded by A11Q_1379 or A11Q_2123. KEGG R00762, R04780.
- 3-phosphonato-D-glyceroyl phosphate(4-) + ADP <-> 3-phospho-D-glycerate + ATP in the intracellular. ATP:3-phospho-D-glycerate 1-phosphotransferase (EC 2.7.2.3), encoded by A11Q_830. KEGG R01512.